One subsystem of AGORA 1.03 Bacteroides thetaiotaomicron VPI-5482, a genome-scale metabolic model of Bacteroides thetaiotaomicron VPI-5482: 3 reactions and 1 gene.

reaction | equation | compartment | EC | gene rule | PMID
7-alpha-hydroxysteroid dehydrogenase | Cholate + NAD+ <=> 3alpha,12alpha-Dihydroxy-7-oxo-5beta-cholanate + H+ + NADH | cytosol | - | 226186.12.peg.1963 | -
7-alpha hydroxysteroid dehydrogenase, NAD+ dependent, cholate specific | Cholate [extracellular space] + NAD+ [cytosol] <=> 3alpha,12alpha-Dihydroxy-7-oxo-5beta-cholanate [extracellular space] + H+ [cytosol] + NADH [cytosol] | several | - | 226186.12.peg.1963 | -
7-alpha hydroxysteroid dehydrogenase, NAD+ dependent, chenodeoxycholate specific | chenodeoxycholate [extracellular space] + NAD+ [cytosol] <=> 7-Dehydrochenodeoxycholate [extracellular space] + H+ [cytosol] + NADH [cytosol] | several | - | 226186.12.peg.1963 | -

Subsystem: Bile acid metabolism